Generated by homology with MetaCyc database (JunGeng/Microbiota-D3): poly(ribitol phosphate) wall teichoic acid biosynthesis I (B. subtilis)
Organism: Clostridium sp. HGF2
4 reactions and 6 genes.

1. glycerol-3-phosphate cytidylyltransferase (2.7.7.39-RXN), EC 2.7.7.39
   CTP + sn-glycerol 3-phosphate + H+ -> CDP-glycerol + diphosphate  (system)
   Genes: WP_008816554.1
   Rhea 13362; KEGG R00856

2. polyisoprenyl-teichoic acid--peptidoglycan teichoic acid transferase (RXN-18030)
   ditrans,octacis-undecaprenyldiphospho-[(N-acetyl-beta-D-glucosaminyl)-(1,4)-]-N-acetyl-alpha-D-muramoyl-L-alanyl-gamma-D-glutamyl-meso-2,6-diaminopimeloyl-D-alanyl-D-alanine + 4-O-[4-O-(D-alanyl)-2-O-(beta-D-glucosyl)-ribityl]n-(ribityl)-(2R)-glycerophospho]-N-acetyl-beta-D-mannosaminyl-(1->4)-N-acetyl-alpha-D-glucosaminyl-diphospho-ditrans,octacis-undecaprenol + H2O -> di-trans,octa-cis-undecaprenyl phosphate + 2 H+ + Rbo-P-Teichoic-Bacillus-peptidoglycan + di-trans,octa-cis-undecaprenyl diphosphate  (system)
   Genes: WP_008818828.1 or WP_009587758.1 or WP_009588654.1

3. undecaprenyl-phosphate N-acetylglucosaminyl 1-phosphate transferase;UDP-N-acetylglucosaminemdashundecaprenyl-phosphate N-acetylglucosaminephosphotransferase (GLCNACPTRANS-RXN), EC 2.7.8.33
   di-trans,octa-cis-undecaprenyl phosphate + UDP-N-acetyl-alpha-D-glucosamine -> N-acetyl-alpha-D-glucosaminyldiphospho-ditrans,octacis-undecaprenol + UMP  (system)
   Genes: WP_008816354.1
   Rhea 28091; KEGG R08856

4. teichoic acid ribitol-phosphate primase (RXN-18015), EC 2.7.8.46
   CDP-ribitol + Gro-P-ManNAc-GlcNAc-PP-undecaprenol -> CMP + Rib-ol-P-Gro-P-ManNAc-GlcNAc-PP-undecaprenol + H+  (system)
   Genes: WP_009589153.1
   Rhea 50913